Xenobiotic tolerance in an organism or community that the file does not name
Subsystem of SRR9206082.asm1 (Gibbons-Lab/2021_microbiome_course_data), a genome-scale metabolic model of an organism or community that the file does not name. It holds 11 reactions and 4 genes.
The model file names no subsystems; reactions are grouped by the subsystem or pathway that their identifiers have in BiGG, VMH, KEGG or MetaCyc, so a group may be only a fragment of its pathway.

1. TNT nitroreductase 4 Hydroxylamino 2 6 dinitrotoluene
   H+ + 2 NADPH + 2 4 6 Trinitrotoluene => 4 Hydroxylamino 2 6 dinitrotoluene + H2O + 2 NADP+  (cytosol)
   Genes: k141_203_44

2. 2 4 6 dinitrotoluene meisenheimer dihydrideTNT derived hydroxylamines condensation
   4 Hydroxylamino 2 6 dinitrotoluene + 2 4 6 trinitrotoluene Meisenheimer dihydride complex => N N bis 3 5 dinitrotolyl amine + H2O + Nitrite  (cytosol)
   Genes: none (spontaneous)

3. N N bis 3 5 dinitrotolyl  amine extrusion pump
   N N bis 3 5 dinitrotolyl amine [cytosol] + H+ [periplasm] => N N bis 3 5 dinitrotolyl amine [extracellular space] + H+ [cytosol]
   Genes: k141_404_130 and k141_404_131 and k141_404_132

4. TNT nitroreductase 4 Hydroxylamino 2 6 dinitrotoluene
   H+ + 2 NADH + 2 4 6 Trinitrotoluene => 4 Hydroxylamino 2 6 dinitrotoluene + H2O + 2 NAD+  (cytosol)
   Genes: k141_203_44

5. TNT nitroreductase 2 Hydroxylamino 4 6 dinitrotoluene
   H+ + 2 NADPH + 2 4 6 Trinitrotoluene => 2 Hydroxylamino 4 6 dinitrotoluene + H2O + 2 NADP+  (cytosol)
   Genes: k141_203_44

6. 2 4 6 dinitrotoluene meisenheimer dihydrideTNT derived hydroxylamines condensation
   2 Hydroxylamino 4 6 dinitrotoluene + 2 4 6 trinitrotoluene Meisenheimer dihydride complex => N 2 methyl 3 5 dinitrophenyl 4 methyl 3 5 dinitroaniline + H2O + Nitrite  (cytosol)
   Genes: none (spontaneous)

7. N  2 methyl 3 5 dinitrophenyl  4 methyl 3 5 dinitroaniline extrusion pump
   N 2 methyl 3 5 dinitrophenyl 4 methyl 3 5 dinitroaniline [cytosol] + H+ [periplasm] => N 2 methyl 3 5 dinitrophenyl 4 methyl 3 5 dinitroaniline [extracellular space] + H+ [cytosol]
   Genes: k141_404_130 and k141_404_131 and k141_404_132

8. TNT nitroreductase 2 Hydroxylamino 4 6 dinitrotoluene
   H+ + 2 NADH + 2 4 6 Trinitrotoluene => 2 Hydroxylamino 4 6 dinitrotoluene + H2O + 2 NAD+  (cytosol)
   Genes: k141_203_44

9. TNT nitroreductase Meisenheimer monohydride complex forming
   H+ + NADPH + 2 2 4 6 Trinitrotoluene => NADP+ + 2 2 4 6 Trinitrotoluene Meisenheimer monohydride complex  (cytosol)

10. TNT nitroreductase Meisenheimer dihydride complex forming
   H+ + NADPH + 2 2 4 6 Trinitrotoluene Meisenheimer monohydride complex => NADP+ + 2 2 4 6 trinitrotoluene Meisenheimer dihydride complex  (cytosol)

11. 2 4 6 trinitrotoluene extrusion pump
   H+ [periplasm] + 2 4 6 Trinitrotoluene [cytosol] => H+ [cytosol] + 2 4 6 Trinitrotoluene [extracellular space]
   Genes: k141_404_130 and k141_404_131 and k141_404_132

Genes: k141_404_130, k141_404_131, k141_404_132, k141_203_44